Klebsiella_SEED_model (itsamit/GCM): Xylene degradation
Organism: an organism or community that the file does not name
3 reactions and 2 genes.
The model file names no subsystems; reactions are grouped by the subsystem or pathway that their identifiers have in BiGG, VMH, KEGG or MetaCyc, so a group may be only a fragment of its pathway.

1. 4-hydroxy-2-oxopentanoate aldolase(p-xylene), EC 4.1.3.-, 4.1.3.39, 4.1.3.43
   Pyruvate + Propanal <-> 4-Hydroxy-2-oxohexanoate  (cytosol_0)
   Genes: fig|6666666.1000593.peg.3631

2. 2-Hydroxy-6-oxo-7-methylocta-2,4-dienoate acylhydrolase, EC 3.7.1.-
   H2O + 2-Hydroxy-6-oxo-7-methylocta-2,4-dienoate <-> H+ + Oxopent-4-enoate + Isobutyrate  (cytosol_0)
   Genes: fig|6666666.1000593.peg.1933

3. 2-hydroxymuconic semi-aldehyde (m-xylene), EC 3.7.1.-
   Acetate + H+ + Oxopent-4-enoate <-> H2O + 2-Hydroxy-6-oxo-hept-2,4-dienoate  (cytosol_0)
   Genes: fig|6666666.1000593.peg.1933

Genes: fig|6666666.1000593.peg.3631, fig|6666666.1000593.peg.1933